One subsystem of 2015_07_28_model (marichards/methanococcus), a genome-scale metabolic model of an organism or community that the file does not name: 8 reactions and 1 gene.

1. ATP:nucleoside-diphosphate phosphatransferase, EC 2.7.4.6
   ATP + UDP <=> ADP + UTP  (cytosol)
   Genes: mmp0283

2. ATP:nucleoside-diphosphate phosphatransferase, EC 2.7.4.6
   ATP + dADP <=> ADP + dATP  (cytosol)
   Genes: mmp0283

3. ATP:nucleoside-diphosphate phosphatransferase, EC 2.7.4.6
   ATP + CDP <=> ADP + CTP  (cytosol)
   Genes: mmp0283

4. ATP:nucleoside-diphosphate phosphatransferase, EC 2.7.4.6
   ATP + dCDP <=> ADP + dCTP  (cytosol)
   Genes: mmp0283

5. ATP:nucleoside-diphosphate phosphatransferase, EC 2.7.4.6
   ATP + IDP <=> ADP + ITP  (cytosol)
   Genes: mmp0283

6. ATP:nucleoside-diphosphate phosphatransferase, EC 2.7.4.6
   ATP + dTDP <=> ADP + TTP  (cytosol)
   Genes: mmp0283

7. ATP:nucleoside-diphosphate phosphatransferase, EC 2.7.4.6
   ATP + dGDP <=> ADP + dGTP  (cytosol)
   Genes: mmp0283

8. ATP:nucleoside-diphosphate phosphatransferase, EC 2.7.4.6
   ATP + GDP <=> ADP + GTP  (cytosol)
   Genes: mmp0283

Subsystem: Purine Conversions; Pyrimidine Conversions